One subsystem of bin_026 (David-Lee86/min-com-choc), a genome-scale metabolic model of an organism or community that the file does not name: 3 reactions and 7 genes.

1. 2-Amino-4-hydroxy-6-hydroxymethyl-7,8-dihydropteridine-
   (7,8-dihydropterin-6-yl)methyl diphosphate + 4-aminobenzoate → 7,8-dihydropteroate + diphosphate  (cytosol)
   Genes: (bin_026_contig255_4682_5026_+) or (bin_026_contig313_15964_16302_-) or (bin_026_contig255_5213_5419_+)

2. 7,8-dihydropteroate:L-glutamate ligase (ADP-forming)
   L-glutamate + 7,8-dihydropteroate + ATP → H+ + 7,8-dihydrofolate monoglutamate + phosphate + ADP  (cytosol)
   Genes: bin_026_contig286_3043_3846_-

3. 5,6,7,8-Tetrahydrofolate:NADP+ oxidoreductase
   a 7,8-dihydrofolate + NADPH + H+ → a tetrahydrofolate + NADP+  (cytosol)
   Genes: (bin_026_contig28_11467_11949_-) or (bin_026_contig279_22861_23016_-) or (bin_026_contig279_23035_23583_-)

Subsystem: tetrahydrofolate biosynthesis